modelPP_PHO (edkerk/pcSecYeastSpecies): Reactions with no subsystem (part 66 of 129)
Organism: Komagataella phaffii GS115
18092 reactions and 849 genes.

11608. PAS_chr2-1_0223 folding into c (PAS_chr2-1_0223_folding_c)
   PAS_chr2-1_0223_peptide => PAS_chr2-1_0223_folding  (cytoplasm)

11609. PAS_chr2-1_0223 Misfolding (PAS_chr2-1_0223_misfold_c)
   PAS_chr2-1_0223_folding => PAS_chr2-1_0223_misfolding  (cytoplasm)

11610. PAS_chr2-1_0223 Misfolding (PAS_chr2-1_0223_degradation_misfolding_c)
   PAS_chr2-1_0223_misfolding => PAS_chr2-1_0223_subunit  (cytoplasm)

11611. r_PAS_chr2-1_0223_subunit_degradation
   93 H2O + 93 ATP + PAS_chr2-1_0223_subunit => 93 H+ + 93 Phosphate + L-Glutamine + 6 L-Glutamate + 93 ADP + 3 L-Methionine + 2 L-Serine + 2 L-Alanine + 7 L-Aspartate + 4 Glycine + L-Asparagine + 6 L-Arginine + L-Tryptophan + 3 L-Phenylalanine + 8 L-Lysine + 3 L-Tyrosine + L-Threonine + 4 L-Cysteine + 10 L-Leucine + L-Histidine + 5 L-Valine + 2 L-Proline + 3 L-Isoleucine  (cytoplasm)

11612. PAS_chr2-1_0224 folding into c (PAS_chr2-1_0224_folding_c)
   PAS_chr2-1_0224_peptide => PAS_chr2-1_0224_folding  (cytoplasm)

11613. PAS_chr2-1_0224 Misfolding (PAS_chr2-1_0224_misfold_c)
   PAS_chr2-1_0224_folding => PAS_chr2-1_0224_misfolding  (cytoplasm)

11614. PAS_chr2-1_0224 Misfolding (PAS_chr2-1_0224_degradation_misfolding_c)
   PAS_chr2-1_0224_misfolding => PAS_chr2-1_0224_subunit  (cytoplasm)

11615. r_PAS_chr2-1_0224_subunit_degradation
   422 H2O + 422 ATP + PAS_chr2-1_0224_subunit => 422 H+ + 422 Phosphate + 16 L-Glutamine + 18 L-Glutamate + 422 ADP + 6 L-Methionine + 25 L-Serine + 6 L-Alanine + 14 L-Aspartate + 13 Glycine + 25 L-Asparagine + 5 L-Arginine + L-Tryptophan + 16 L-Phenylalanine + 29 L-Lysine + 9 L-Tyrosine + 24 L-Threonine + 3 L-Cysteine + 46 L-Leucine + 9 L-Histidine + 19 L-Valine + 15 L-Proline + 27 L-Isoleucine  (cytoplasm)

11616. PAS_chr2-1_0235_Post_translation_PSTA_sec_RAC_complex
   PAS_chr2-1_0235_peptide => PAS_chr2-1_0235_translocate_1  (cytoplasm)

11617. PAS_chr2-1_0235_Post_translation_PSTA_sec_Ssa1_Ydj1_Snl1_complex
   H2O + ATP + PAS_chr2-1_0235_translocate_1 => H+ + Phosphate + ADP + PAS_chr2-1_0235_translocate_2  (cytoplasm)

11618. PAS_chr2-1_0235_Post_translation_PSTA_sec_SEC61SEC63C_complex
   PAS_chr2-1_0235_translocate_2 => PAS_chr2-1_0235_translocate_3  (cytoplasm)

11619. PAS_chr2-1_0246 folding into c (PAS_chr2-1_0246_folding_c)
   PAS_chr2-1_0246_peptide => PAS_chr2-1_0246_folding  (cytoplasm)

11620. PAS_chr2-1_0246 Misfolding (PAS_chr2-1_0246_misfold_c)
   PAS_chr2-1_0246_folding => PAS_chr2-1_0246_misfolding  (cytoplasm)

11621. PAS_chr2-1_0246 Misfolding (PAS_chr2-1_0246_degradation_misfolding_c)
   PAS_chr2-1_0246_misfolding => PAS_chr2-1_0246_subunit  (cytoplasm)

11622. r_PAS_chr2-1_0246_subunit_degradation
   501 H2O + 501 ATP + PAS_chr2-1_0246_subunit => 501 H+ + 501 Phosphate + 16 L-Glutamine + 27 L-Glutamate + 501 ADP + 3 L-Methionine + 26 L-Serine + 22 L-Alanine + 28 L-Aspartate + 14 Glycine + 23 L-Asparagine + 17 L-Arginine + 4 L-Tryptophan + 17 L-Phenylalanine + 28 L-Lysine + 16 L-Tyrosine + 23 L-Threonine + 46 L-Leucine + 7 L-Histidine + 33 L-Valine + 12 L-Proline + 25 L-Isoleucine  (cytoplasm)

11623. PAS_chr2-1_0256_Post_translation_PSTA_sec_RAC_complex
   PAS_chr2-1_0256_peptide => PAS_chr2-1_0256_translocate_1  (cytoplasm)

11624. PAS_chr2-1_0256_Post_translation_PSTA_sec_Ssa1_Ydj1_Snl1_complex
   H2O + ATP + PAS_chr2-1_0256_translocate_1 => H+ + Phosphate + ADP + PAS_chr2-1_0256_translocate_2  (cytoplasm)

11625. PAS_chr2-1_0256_Post_translation_PSTA_sec_SEC61SEC63C_complex
   PAS_chr2-1_0256_translocate_2 => PAS_chr2-1_0256_translocate_3  (cytoplasm)

11626. PAS_chr2-1_0257_Post_translation_PSTA_sec_RAC_complex
   PAS_chr2-1_0257_peptide => PAS_chr2-1_0257_translocate_1  (cytoplasm)

11627. PAS_chr2-1_0257_Post_translation_PSTA_sec_Ssa1_Ydj1_Snl1_complex
   H2O + ATP + PAS_chr2-1_0257_translocate_1 => H+ + Phosphate + ADP + PAS_chr2-1_0257_translocate_2  (cytoplasm)

11628. PAS_chr2-1_0257_Post_translation_PSTA_sec_SEC61SEC63C_complex
   PAS_chr2-1_0257_translocate_2 => PAS_chr2-1_0257_translocate_3  (cytoplasm)

11629. PAS_chr2-1_0263_Post_translation_PSTA_sec_RAC_complex
   PAS_chr2-1_0263_peptide => PAS_chr2-1_0263_translocate_1  (cytoplasm)

11630. PAS_chr2-1_0263_Post_translation_PSTA_sec_Ssa1_Ydj1_Snl1_complex
   H2O + ATP + PAS_chr2-1_0263_translocate_1 => H+ + Phosphate + ADP + PAS_chr2-1_0263_translocate_2  (cytoplasm)

11631. PAS_chr2-1_0263_Post_translation_PSTA_sec_SEC61SEC63C_complex
   PAS_chr2-1_0263_translocate_2 => PAS_chr2-1_0263_translocate_3  (cytoplasm)

11632. PAS_chr2-1_0269 folding into c (PAS_chr2-1_0269_folding_c)
   PAS_chr2-1_0269_peptide => PAS_chr2-1_0269_folding  (cytoplasm)

11633. PAS_chr2-1_0269 Misfolding (PAS_chr2-1_0269_misfold_c)
   PAS_chr2-1_0269_folding => PAS_chr2-1_0269_misfolding  (cytoplasm)

11634. PAS_chr2-1_0269 Misfolding (PAS_chr2-1_0269_degradation_misfolding_c)
   PAS_chr2-1_0269_misfolding => PAS_chr2-1_0269_subunit  (cytoplasm)

11635. r_PAS_chr2-1_0269_subunit_degradation
   652 H2O + 652 ATP + PAS_chr2-1_0269_subunit => 652 H+ + 652 Phosphate + 14 L-Glutamine + 30 L-Glutamate + 652 ADP + 8 L-Methionine + 42 L-Serine + 31 L-Alanine + 38 L-Aspartate + 25 Glycine + 25 L-Asparagine + 14 L-Arginine + 4 L-Tryptophan + 26 L-Phenylalanine + 37 L-Lysine + 20 L-Tyrosine + 42 L-Threonine + L-Cysteine + 43 L-Leucine + 8 L-Histidine + 38 L-Valine + 20 L-Proline + 37 L-Isoleucine  (cytoplasm)

11636. PAS_chr2-1_0273 folding into c (PAS_chr2-1_0273_folding_c)
   PAS_chr2-1_0273_peptide => PAS_chr2-1_0273_folding  (cytoplasm)

11637. PAS_chr2-1_0273 Misfolding (PAS_chr2-1_0273_misfold_c)
   PAS_chr2-1_0273_folding => PAS_chr2-1_0273_misfolding  (cytoplasm)

11638. PAS_chr2-1_0273 Misfolding (PAS_chr2-1_0273_degradation_misfolding_c)
   PAS_chr2-1_0273_misfolding => PAS_chr2-1_0273_subunit  (cytoplasm)

11639. r_PAS_chr2-1_0273_subunit_degradation
   393 H2O + 393 ATP + PAS_chr2-1_0273_subunit => 393 H+ + 393 Phosphate + 11 L-Glutamine + 19 L-Glutamate + 393 ADP + 7 L-Methionine + 24 L-Serine + 14 L-Alanine + 17 L-Aspartate + 20 Glycine + 18 L-Asparagine + 9 L-Arginine + 2 L-Tryptophan + 17 L-Phenylalanine + 15 L-Lysine + 12 L-Tyrosine + 16 L-Threonine + 5 L-Cysteine + 38 L-Leucine + 9 L-Histidine + 24 L-Valine + 12 L-Proline + 15 L-Isoleucine  (cytoplasm)

11640. PAS_chr2-1_0279_Post_translation_PSTA_sec_RAC_complex
   PAS_chr2-1_0279_peptide => PAS_chr2-1_0279_translocate_1  (cytoplasm)

11641. PAS_chr2-1_0279_Post_translation_PSTA_sec_Ssa1_Ydj1_Snl1_complex
   H2O + ATP + PAS_chr2-1_0279_translocate_1 => H+ + Phosphate + ADP + PAS_chr2-1_0279_translocate_2  (cytoplasm)

11642. PAS_chr2-1_0279_Post_translation_PSTA_sec_SEC61SEC63C_complex
   PAS_chr2-1_0279_translocate_2 => PAS_chr2-1_0279_translocate_3  (cytoplasm)

11643. PAS_chr2-1_0280_Post_translation_PSTA_sec_RAC_complex
   PAS_chr2-1_0280_peptide => PAS_chr2-1_0280_translocate_1  (cytoplasm)

11644. PAS_chr2-1_0280_Post_translation_PSTA_sec_Ssa1_Ydj1_Snl1_complex
   H2O + ATP + PAS_chr2-1_0280_translocate_1 => H+ + Phosphate + ADP + PAS_chr2-1_0280_translocate_2  (cytoplasm)

11645. PAS_chr2-1_0280_Post_translation_PSTA_sec_SEC61SEC63C_complex
   PAS_chr2-1_0280_translocate_2 => PAS_chr2-1_0280_translocate_3  (cytoplasm)

11646. PAS_chr2-1_0280_OG_EROG_Pmt2p_Pmt5p_Pmt1p_Pmt6p_Pmt4p_complex ER O-glycosylation (PAS_chr2-1_0280_OG_EROG_sec_Pmt2p_Pmt5p_Pmt1p_Pmt6p_Pmt4p_complex)
   Dolichyl phosphate D-mannose + PAS_chr2-1_0280 => Dolichyl phosphate + PAS_chr2-1_0280_OG_M1  (endoplasmic reticulum)

11647. PAS_chr2-1_0280_OG_M1_ERNG_NG_OSTC_complex ER N-glycosylation (PAS_chr2-1_0280_ERNG_NG_sec_OSTC_complex)
   2 (Glc)3(GlcNAc)2(Man)9(PP-Dol)1 + PAS_chr2-1_0280_OG_M1 => 2 Dolichyl phosphate + PAS_chr2-1_0280_OG_M1_G3M9  (endoplasmic reticulum)

11648. PAS_chr2-1_0280_OG_M1_ERNG_FLI_NG_Cwh41p_complex ER Glycan trimming I (PAS_chr2-1_0280_ERNG_FLI_NG_sec_Cwh41p_complex)
   2 H2O + PAS_chr2-1_0280_OG_M1_G3M9 => 2 D-Glucose + PAS_chr2-1_0280_OG_M1_G2M9  (endoplasmic reticulum)

11649. PAS_chr2-1_0280_OG_M1_ERNG_FLII_NG_Rot2p_complex ER Glycan trimming II (PAS_chr2-1_0280_ERNG_FLII_NG_sec_Rot2p_complex)
   2 H2O + PAS_chr2-1_0280_OG_M1_G2M9 => 2 D-Glucose + PAS_chr2-1_0280_OG_M1_G1M9  (endoplasmic reticulum)

11650. PAS_chr2-1_0280_OG_M1_ERNG_FLIII_NG_Rot2p_complex ER Glycan trimming III (PAS_chr2-1_0280_ERNG_FLIII_NG_sec_Rot2p_complex)
   2 H2O + PAS_chr2-1_0280_OG_M1_G1M9 => 2 D-Glucose + PAS_chr2-1_0280_OG_M1_M9  (endoplasmic reticulum)

11651. PAS_chr2-1_0280_OG_M1_ERNG_FLIV_NG_Mns1p_complex ER demanosylation I (PAS_chr2-1_0280_ERNG_FLIV_NG_sec_Mns1p_complex)
   2 H2O + PAS_chr2-1_0280_OG_M1_M9 => 2 D-Mannose + PAS_chr2-1_0280_OG_M1_M8  (endoplasmic reticulum)

11652. PAS_chr2-1_0280_OG_M1_M8_COPII_TransM_ERGL1B_sec_Sec12p_Sar1p_Sec23p_Sec24p_Bet1p_Bos1p_complex Pre budding complex forming for soluble proteins (PAS_chr2-1_0280_COPII_TransM_ERGL1B_sec_Sec12p_Sar1p_Sec23p_Sec24p_Bet1p_Bos1p_complex)
   H2O + GTP + PAS_chr2-1_0280_OG_M1_M8 => Phosphate + H+ + GDP + PAS_chr2-1_0280_OG_M1_M8_COP_coated  (endoplasmic reticulum)

11653. PAS_chr2-1_0280_OG_M1_M8_COPII_TransM_ERGL1B_sec_Sec12p_Sar1p_Shl23p_Lst1p_Bet1p_Bos1p_complex Pre budding complex forming for soluble proteins (PAS_chr2-1_0280_COPII_TransM_ERGL1B_sec_Sec12p_Sar1p_Shl23p_Lst1p_Bet1p_Bos1p_complex)
   H2O + GTP + PAS_chr2-1_0280_OG_M1_M8 => Phosphate + H+ + GDP + PAS_chr2-1_0280_OG_M1_M8_COP_coated  (endoplasmic reticulum)

11654. PAS chr2-1 0280 OG M1 M9 ERAD misfold sec Kar2p complex (PAS_chr2-1_0280_misfold_ERAD_sec_Kar2p_complex)
   37 ATP + 37 H2O + PAS_chr2-1_0280_OG_M1_M9 => 37 ADP + 37 Phosphate + 37 H+ + PAS_chr2-1_0280_OG_M1_M9_misf  (endoplasmic reticulum)

11655. PAS chr2-1 0280 OG M1 M9 ERAD2B (PAS_chr2-1_0280_ERAD2B)
   PAS_chr2-1_0280_OG_M1_M9_misf => PAS_chr2-1_0280_OG_M1_M9_misf_G1  (endoplasmic reticulum)

11656. PAS_chr2-1_0280_OG_M1_M9_ER demanosylation_s_ERAD3A_sec_Mns1p_complex (PAS_chr2-1_0280_ERAD3A_sec_Mns1p_complex)
   2 H2O + PAS_chr2-1_0280_OG_M1_M9_misf_G1 => 2 D-Mannose + PAS_chr2-1_0280_OG_M1_M9_misf_G2  (endoplasmic reticulum)

11657. PAS_chr2-1_0280_OG_M1_M9_ERNG_FL_NG_Htm1p_Pdi1P complex ER demanosylation (PAS_chr2-1_0280_ERAD4A_sec_Mnl1p_Pdi1p_complex)
   2 H2O + PAS_chr2-1_0280_OG_M1_M9_misf_G2 => 2 D-Mannose + PAS_chr2-1_0280_OG_M1_M9_misf_G3  (endoplasmic reticulum)

11658. PAS chr2-1 0280 OG M1 M9 GPImisfoldII (PAS_chr2-1_0280_ERAD5B)
   PAS_chr2-1_0280_OG_M1_M9_misf_G3 => PAS_chr2-1_0280_OG_M1_M9_misf_G4  (endoplasmic reticulum)

11659. PAS_chr2-1_0280_OG_M1_M9_Survaliancecplx formation of misfoled protein_Yos9p_Hrd3p_Hrd1p_Usa1p_Der1p (PAS_chr2-1_0280_ERADL_sec_Ubc6p_Ubc7p_Yos9p_Hrd1p_Hrd3p_Der1p_Usa1p_complex)
   PAS_chr2-1_0280_OG_M1_M9_misf_G4 => PAS_chr2-1_0280_OG_M1_M9_misf_G5  (endoplasmic reticulum)

11660. PAS chr2-1 0280 OG M1 M9 cycle accumulation (PAS_chr2-1_0280_cycle_accumulation)
   PAS_chr2-1_0280_OG_M1_M9_misf => PAS_chr2-1_0280_OG_M1_M9_misf2  (endoplasmic reticulum)

11661. PAS chr2-1 0280 OG M1 M9 cycle accumulation sec acc kar2p complex (PAS_chr2-1_0280_cycle_accumulation_sec_acc_Kar2p_complex)
   370 ATP + 370 H2O + PAS_chr2-1_0280_OG_M1_M9_misf2 => 370 ADP + 370 Phosphate + 370 H+ + PAS_chr2-1_0280_OG_M1_M9_misfolding_acc  (endoplasmic reticulum)

11662. PAS_chr2-1_0292 folding into c (PAS_chr2-1_0292_folding_c)
   PAS_chr2-1_0292_peptide => PAS_chr2-1_0292_folding  (cytoplasm)

11663. PAS_chr2-1_0292 Misfolding (PAS_chr2-1_0292_misfold_c)
   PAS_chr2-1_0292_folding => PAS_chr2-1_0292_misfolding  (cytoplasm)

11664. PAS_chr2-1_0292 Misfolding (PAS_chr2-1_0292_degradation_misfolding_c)
   PAS_chr2-1_0292_misfolding => PAS_chr2-1_0292_subunit  (cytoplasm)

11665. r_PAS_chr2-1_0292_subunit_degradation
   261 H2O + 261 ATP + PAS_chr2-1_0292_subunit => 261 H+ + 261 Phosphate + 13 L-Glutamine + 10 L-Glutamate + 261 ADP + 5 L-Methionine + 12 L-Serine + 12 L-Alanine + 9 L-Aspartate + 10 Glycine + 13 L-Asparagine + 3 L-Arginine + 2 L-Tryptophan + 7 L-Phenylalanine + 11 L-Lysine + 7 L-Tyrosine + 21 L-Threonine + 6 L-Cysteine + 14 L-Leucine + 6 L-Histidine + 15 L-Valine + 13 L-Proline + 13 L-Isoleucine  (cytoplasm)

11666. PAS_chr2-1_0303_Post_translation_PSTA_sec_RAC_complex
   PAS_chr2-1_0303_peptide => PAS_chr2-1_0303_translocate_1  (cytoplasm)

11667. PAS_chr2-1_0303_Post_translation_PSTA_sec_Ssa1_Ydj1_Snl1_complex
   H2O + ATP + PAS_chr2-1_0303_translocate_1 => H+ + Phosphate + ADP + PAS_chr2-1_0303_translocate_2  (cytoplasm)

11668. PAS_chr2-1_0303_Post_translation_PSTA_sec_SEC61SEC63C_complex
   PAS_chr2-1_0303_translocate_2 => PAS_chr2-1_0303_translocate_3  (cytoplasm)

11669. PAS_chr2-1_0307_Post_translation_PSTA_sec_RAC_complex
   PAS_chr2-1_0307_peptide => PAS_chr2-1_0307_translocate_1  (cytoplasm)

11670. PAS_chr2-1_0307_Post_translation_PSTA_sec_Ssa1_Ydj1_Snl1_complex
   H2O + ATP + PAS_chr2-1_0307_translocate_1 => H+ + Phosphate + ADP + PAS_chr2-1_0307_translocate_2  (cytoplasm)

11671. PAS_chr2-1_0307_Post_translation_PSTA_sec_SEC61SEC63C_complex
   PAS_chr2-1_0307_translocate_2 => PAS_chr2-1_0307_translocate_3  (cytoplasm)

11672. PAS_chr2-1_0307_ERNG_NG_OSTC_complex ER N-glycosylation (PAS_chr2-1_0307_ERNG_NG_sec_OSTC_complex)
   5 (Glc)3(GlcNAc)2(Man)9(PP-Dol)1 + PAS_chr2-1_0307 => 5 Dolichyl phosphate + PAS_chr2-1_0307_G3M9  (endoplasmic reticulum)

11673. PAS_chr2-1_0307_ERNG_FLI_NG_Cwh41p_complex ER Glycan trimming I (PAS_chr2-1_0307_ERNG_FLI_NG_sec_Cwh41p_complex)
   5 H2O + PAS_chr2-1_0307_G3M9 => 5 D-Glucose + PAS_chr2-1_0307_G2M9  (endoplasmic reticulum)

11674. PAS_chr2-1_0307_ERNG_FLII_NG_Rot2p_complex ER Glycan trimming II (PAS_chr2-1_0307_ERNG_FLII_NG_sec_Rot2p_complex)
   5 H2O + PAS_chr2-1_0307_G2M9 => 5 D-Glucose + PAS_chr2-1_0307_G1M9  (endoplasmic reticulum)

11675. PAS_chr2-1_0307_ERNG_FLIII_NG_Rot2p_complex ER Glycan trimming III (PAS_chr2-1_0307_ERNG_FLIII_NG_sec_Rot2p_complex)
   5 H2O + PAS_chr2-1_0307_G1M9 => 5 D-Glucose + PAS_chr2-1_0307_M9  (endoplasmic reticulum)

11676. PAS_chr2-1_0307_ERNG_FLIV_NG_Mns1p_complex ER demanosylation I (PAS_chr2-1_0307_ERNG_FLIV_NG_sec_Mns1p_complex)
   5 H2O + PAS_chr2-1_0307_M9 => 5 D-Mannose + PAS_chr2-1_0307_M8  (endoplasmic reticulum)

11677. PAS_chr2-1_0307_M8_s_COPII_normal_ERGL1A_sec_Sec12p_Sar1p_Sec23p_Sec24p_Erv29p_Bet1p_Bos1p_complex Pre budding complex forming for soluble proteins (PAS_chr2-1_0307_COPII_normal_ERGL1A_sec_Sec12p_Sar1p_Sec23p_Sec24p_Erv29p_Bet1p_Bos1p_complex)
   H2O + GTP + PAS_chr2-1_0307_M8 => Phosphate + H+ + GDP + PAS_chr2-1_0307_M8_COP_coated  (endoplasmic reticulum)

11678. PAS_chr2-1_0307_M8_s_COPII_normal_ERGL1A_sec_Sec12p_Sar1p_Shl23p_Lst1p_Erv29p_Bet1p_Bos1p_complex Pre budding complex forming for soluble proteins (PAS_chr2-1_0307_COPII_normal_ERGL1A_sec_Sec12p_Sar1p_Shl23p_Lst1p_Erv29p_Bet1p_Bos1p_complex)
   H2O + GTP + PAS_chr2-1_0307_M8 => Phosphate + H+ + GDP + PAS_chr2-1_0307_M8_COP_coated  (endoplasmic reticulum)

11679. PAS chr2-1 0307 M9 ERAD misfold sec Kar2p complex (PAS_chr2-1_0307_misfold_ERAD_sec_Kar2p_complex)
   20 ATP + 20 H2O + PAS_chr2-1_0307_M9 => 20 ADP + 20 Phosphate + 20 H+ + PAS_chr2-1_0307_M9_misf  (endoplasmic reticulum)

11680. PAS chr2-1 0307 M9 ERAD2B (PAS_chr2-1_0307_ERAD2B)
   PAS_chr2-1_0307_M9_misf => PAS_chr2-1_0307_M9_misf_G1  (endoplasmic reticulum)

11681. PAS_chr2-1_0307_M9_ER demanosylation_s_ERAD3A_sec_Mns1p_complex (PAS_chr2-1_0307_ERAD3A_sec_Mns1p_complex)
   5 H2O + PAS_chr2-1_0307_M9_misf_G1 => 5 D-Mannose + PAS_chr2-1_0307_M9_misf_G2  (endoplasmic reticulum)

11682. PAS_chr2-1_0307_M9_ERNG_FL_NG_Htm1p_Pdi1P complex ER demanosylation (PAS_chr2-1_0307_ERAD4A_sec_Mnl1p_Pdi1p_complex)
   5 H2O + PAS_chr2-1_0307_M9_misf_G2 => 5 D-Mannose + PAS_chr2-1_0307_M9_misf_G3  (endoplasmic reticulum)

11683. PAS chr2-1 0307 M9 GPImisfoldII (PAS_chr2-1_0307_ERAD5B)
   PAS_chr2-1_0307_M9_misf_G3 => PAS_chr2-1_0307_M9_misf_G4  (endoplasmic reticulum)

11684. PAS_chr2-1_0307_M9_Survaliancecplx formation of misfoled protein_Yos9p_Hrd3p_Hrd1p_Usa1p_Der1p (PAS_chr2-1_0307_ERADL_sec_Ubc6p_Ubc7p_Yos9p_Hrd1p_Hrd3p_Der1p_Usa1p_complex)
   PAS_chr2-1_0307_M9_misf_G4 => PAS_chr2-1_0307_M9_misf_G5  (endoplasmic reticulum)

11685. PAS chr2-1 0307 M9 cycle accumulation (PAS_chr2-1_0307_cycle_accumulation)
   PAS_chr2-1_0307_M9_misf => PAS_chr2-1_0307_M9_misf2  (endoplasmic reticulum)

11686. PAS chr2-1 0307 M9 cycle accumulation sec acc kar2p complex (PAS_chr2-1_0307_cycle_accumulation_sec_acc_Kar2p_complex)
   200 ATP + 200 H2O + PAS_chr2-1_0307_M9_misf2 => 200 ADP + 200 Phosphate + 200 H+ + PAS_chr2-1_0307_M9_misfolding_acc  (endoplasmic reticulum)

11687. PAS_chr2-1_0308 folding into c (PAS_chr2-1_0308_folding_c)
   PAS_chr2-1_0308_peptide => PAS_chr2-1_0308_folding  (cytoplasm)

11688. PAS_chr2-1_0308 Misfolding (PAS_chr2-1_0308_misfold_c)
   PAS_chr2-1_0308_folding => PAS_chr2-1_0308_misfolding  (cytoplasm)

11689. PAS_chr2-1_0308 Misfolding (PAS_chr2-1_0308_degradation_misfolding_c)
   PAS_chr2-1_0308_misfolding => PAS_chr2-1_0308_subunit  (cytoplasm)

11690. r_PAS_chr2-1_0308_subunit_degradation
   655 H2O + 655 ATP + PAS_chr2-1_0308_subunit => 655 H+ + 655 Phosphate + 15 L-Glutamine + 41 L-Glutamate + 655 ADP + 8 L-Methionine + 27 L-Serine + 27 L-Alanine + 33 L-Aspartate + 33 Glycine + 23 L-Asparagine + 24 L-Arginine + 5 L-Tryptophan + 26 L-Phenylalanine + 44 L-Lysine + 24 L-Tyrosine + 21 L-Threonine + 3 L-Cysteine + 44 L-Leucine + 12 L-Histidine + 35 L-Valine + 26 L-Proline + 34 L-Isoleucine  (cytoplasm)

11691. PAS_chr2-1_0311 folding into c (PAS_chr2-1_0311_folding_c)
   PAS_chr2-1_0311_peptide => PAS_chr2-1_0311_folding  (cytoplasm)

11692. PAS_chr2-1_0311 Misfolding (PAS_chr2-1_0311_misfold_c)
   PAS_chr2-1_0311_folding => PAS_chr2-1_0311_misfolding  (cytoplasm)

11693. PAS_chr2-1_0311 Misfolding (PAS_chr2-1_0311_degradation_misfolding_c)
   PAS_chr2-1_0311_misfolding => PAS_chr2-1_0311_subunit  (cytoplasm)

11694. r_PAS_chr2-1_0311_subunit_degradation
   1352 H2O + 1352 ATP + PAS_chr2-1_0311_subunit => 1352 H+ + 1352 Phosphate + 33 L-Glutamine + 71 L-Glutamate + 1352 ADP + 9 L-Methionine + 93 L-Serine + 59 L-Alanine + 69 L-Aspartate + 59 Glycine + 58 L-Asparagine + 49 L-Arginine + 6 L-Tryptophan + 63 L-Phenylalanine + 77 L-Lysine + 41 L-Tyrosine + 40 L-Threonine + 10 L-Cysteine + 106 L-Leucine + 21 L-Histidine + 61 L-Valine + 44 L-Proline + 72 L-Isoleucine  (cytoplasm)

11695. PAS_chr2-1_0313 folding into c (PAS_chr2-1_0313_folding_c)
   PAS_chr2-1_0313_peptide => PAS_chr2-1_0313_folding  (cytoplasm)

11696. PAS_chr2-1_0313 Misfolding (PAS_chr2-1_0313_misfold_c)
   PAS_chr2-1_0313_folding => PAS_chr2-1_0313_misfolding  (cytoplasm)

11697. PAS_chr2-1_0313 Misfolding (PAS_chr2-1_0313_degradation_misfolding_c)
   PAS_chr2-1_0313_misfolding => PAS_chr2-1_0313_subunit  (cytoplasm)

11698. r_PAS_chr2-1_0313_subunit_degradation
   468 H2O + 468 ATP + PAS_chr2-1_0313_subunit => 468 H+ + 468 Phosphate + 6 L-Glutamine + 20 L-Glutamate + 468 ADP + 5 L-Methionine + 21 L-Serine + 30 L-Alanine + 23 L-Aspartate + 28 Glycine + 14 L-Asparagine + 7 L-Arginine + 3 L-Tryptophan + 11 L-Phenylalanine + 29 L-Lysine + 8 L-Tyrosine + 28 L-Threonine + 8 L-Cysteine + 30 L-Leucine + 9 L-Histidine + 40 L-Valine + 16 L-Proline + 25 L-Isoleucine  (cytoplasm)

11699. PAS_chr2-1_0343 folding into c (PAS_chr2-1_0343_folding_c)
   PAS_chr2-1_0343_peptide => PAS_chr2-1_0343_folding  (cytoplasm)

11700. PAS_chr2-1_0343 Misfolding (PAS_chr2-1_0343_misfold_c)
   PAS_chr2-1_0343_folding => PAS_chr2-1_0343_misfolding  (cytoplasm)

11701. PAS_chr2-1_0343 Misfolding (PAS_chr2-1_0343_degradation_misfolding_c)
   PAS_chr2-1_0343_misfolding => PAS_chr2-1_0343_subunit  (cytoplasm)

11702. r_PAS_chr2-1_0343_subunit_degradation
   646 H2O + 646 ATP + PAS_chr2-1_0343_subunit => 646 H+ + 646 Phosphate + 10 L-Glutamine + 27 L-Glutamate + 646 ADP + 8 L-Methionine + 37 L-Serine + 31 L-Alanine + 38 L-Aspartate + 37 Glycine + 30 L-Asparagine + 15 L-Arginine + 5 L-Tryptophan + 26 L-Phenylalanine + 33 L-Lysine + 23 L-Tyrosine + 29 L-Threonine + 9 L-Cysteine + 43 L-Leucine + 17 L-Histidine + 32 L-Valine + 21 L-Proline + 27 L-Isoleucine  (cytoplasm)

11703. PAS_chr2-1_0346 folding into c (PAS_chr2-1_0346_folding_c)
   PAS_chr2-1_0346_peptide => PAS_chr2-1_0346_folding  (cytoplasm)

11704. PAS_chr2-1_0346 Misfolding (PAS_chr2-1_0346_misfold_c)
   PAS_chr2-1_0346_folding => PAS_chr2-1_0346_misfolding  (cytoplasm)

11705. PAS_chr2-1_0346 Misfolding (PAS_chr2-1_0346_degradation_misfolding_c)
   PAS_chr2-1_0346_misfolding => PAS_chr2-1_0346_subunit  (cytoplasm)

11706. r_PAS_chr2-1_0346_subunit_degradation
   967 H2O + 967 ATP + PAS_chr2-1_0346_subunit => 967 H+ + 967 Phosphate + 22 L-Glutamine + 52 L-Glutamate + 967 ADP + 8 L-Methionine + 55 L-Serine + 43 L-Alanine + 41 L-Aspartate + 44 Glycine + 46 L-Asparagine + 27 L-Arginine + 14 L-Tryptophan + 32 L-Phenylalanine + 56 L-Lysine + 34 L-Tyrosine + 40 L-Threonine + 13 L-Cysteine + 76 L-Leucine + 16 L-Histidine + 49 L-Valine + 35 L-Proline + 42 L-Isoleucine  (cytoplasm)

11707. PAS_chr2-1_0358 folding into c (PAS_chr2-1_0358_folding_c)
   PAS_chr2-1_0358_peptide => PAS_chr2-1_0358_folding  (cytoplasm)

11708. PAS_chr2-1_0358 Misfolding (PAS_chr2-1_0358_misfold_c)
   PAS_chr2-1_0358_folding => PAS_chr2-1_0358_misfolding  (cytoplasm)

11709. PAS_chr2-1_0358 Misfolding (PAS_chr2-1_0358_degradation_misfolding_c)
   PAS_chr2-1_0358_misfolding => PAS_chr2-1_0358_subunit  (cytoplasm)

11710. r_PAS_chr2-1_0358_subunit_degradation
   507 H2O + 507 ATP + PAS_chr2-1_0358_subunit => 507 H+ + 507 Phosphate + 14 L-Glutamine + 20 L-Glutamate + 507 ADP + 13 L-Methionine + 29 L-Serine + 26 L-Alanine + 25 L-Aspartate + 23 Glycine + 19 L-Asparagine + 17 L-Arginine + 2 L-Tryptophan + 12 L-Phenylalanine + 19 L-Lysine + 11 L-Tyrosine + 28 L-Threonine + 8 L-Cysteine + 44 L-Leucine + 9 L-Histidine + 27 L-Valine + 18 L-Proline + 27 L-Isoleucine  (cytoplasm)

11711. PAS_chr2-1_0360 folding into c (PAS_chr2-1_0360_folding_c)
   PAS_chr2-1_0360_peptide => PAS_chr2-1_0360_folding  (cytoplasm)

11712. PAS_chr2-1_0360 Misfolding (PAS_chr2-1_0360_misfold_c)
   PAS_chr2-1_0360_folding => PAS_chr2-1_0360_misfolding  (cytoplasm)

11713. PAS_chr2-1_0360 Misfolding (PAS_chr2-1_0360_degradation_misfolding_c)
   PAS_chr2-1_0360_misfolding => PAS_chr2-1_0360_subunit  (cytoplasm)

11714. r_PAS_chr2-1_0360_subunit_degradation
   474 H2O + 474 ATP + PAS_chr2-1_0360_subunit => 474 H+ + 474 Phosphate + 13 L-Glutamine + 23 L-Glutamate + 474 ADP + 3 L-Methionine + 35 L-Serine + 20 L-Alanine + 19 L-Aspartate + 29 Glycine + 14 L-Asparagine + 18 L-Arginine + 2 L-Tryptophan + 16 L-Phenylalanine + 21 L-Lysine + 12 L-Tyrosine + 17 L-Threonine + 4 L-Cysteine + 45 L-Leucine + 9 L-Histidine + 31 L-Valine + 14 L-Proline + 21 L-Isoleucine  (cytoplasm)

11715. PAS_chr2-1_0368 folding into c (PAS_chr2-1_0368_folding_c)
   PAS_chr2-1_0368_peptide => PAS_chr2-1_0368_folding  (cytoplasm)

11716. PAS_chr2-1_0368 Misfolding (PAS_chr2-1_0368_misfold_c)
   PAS_chr2-1_0368_folding => PAS_chr2-1_0368_misfolding  (cytoplasm)

11717. PAS_chr2-1_0368 Misfolding (PAS_chr2-1_0368_degradation_misfolding_c)
   PAS_chr2-1_0368_misfolding => PAS_chr2-1_0368_subunit  (cytoplasm)

11718. r_PAS_chr2-1_0368_subunit_degradation
   1017 H2O + 1017 ATP + PAS_chr2-1_0368_subunit => 1017 H+ + 1017 Phosphate + 23 L-Glutamine + 64 L-Glutamate + 1017 ADP + 16 L-Methionine + 46 L-Serine + 58 L-Alanine + 57 L-Aspartate + 61 Glycine + 24 L-Asparagine + 35 L-Arginine + 6 L-Tryptophan + 32 L-Phenylalanine + 65 L-Lysine + 17 L-Tyrosine + 48 L-Threonine + 10 L-Cysteine + 60 L-Leucine + 18 L-Histidine + 49 L-Valine + 38 L-Proline + 57 L-Isoleucine  (cytoplasm)

11719. PAS_chr2-1_0391 folding into c (PAS_chr2-1_0391_folding_c)
   PAS_chr2-1_0391_peptide => PAS_chr2-1_0391_folding  (cytoplasm)

11720. PAS_chr2-1_0391 Misfolding (PAS_chr2-1_0391_misfold_c)
   PAS_chr2-1_0391_folding => PAS_chr2-1_0391_misfolding  (cytoplasm)

11721. PAS_chr2-1_0391 Misfolding (PAS_chr2-1_0391_degradation_misfolding_c)
   PAS_chr2-1_0391_misfolding => PAS_chr2-1_0391_subunit  (cytoplasm)

11722. r_PAS_chr2-1_0391_subunit_degradation
   911 H2O + 911 ATP + PAS_chr2-1_0391_subunit => 911 H+ + 911 Phosphate + 23 L-Glutamine + 48 L-Glutamate + 911 ADP + 17 L-Methionine + 37 L-Serine + 40 L-Alanine + 39 L-Aspartate + 48 Glycine + 29 L-Asparagine + 29 L-Arginine + 17 L-Tryptophan + 34 L-Phenylalanine + 42 L-Lysine + 43 L-Tyrosine + 36 L-Threonine + 20 L-Cysteine + 63 L-Leucine + 17 L-Histidine + 44 L-Valine + 36 L-Proline + 40 L-Isoleucine  (cytoplasm)

11723. PAS_chr2-1_0402 folding into c (PAS_chr2-1_0402_folding_c)
   PAS_chr2-1_0402_peptide => PAS_chr2-1_0402_folding  (cytoplasm)

11724. PAS_chr2-1_0402 Misfolding (PAS_chr2-1_0402_misfold_c)
   PAS_chr2-1_0402_folding => PAS_chr2-1_0402_misfolding  (cytoplasm)

11725. PAS_chr2-1_0402 Misfolding (PAS_chr2-1_0402_degradation_misfolding_c)
   PAS_chr2-1_0402_misfolding => PAS_chr2-1_0402_subunit  (cytoplasm)

11726. r_PAS_chr2-1_0402_subunit_degradation
   1285 H2O + 1285 ATP + PAS_chr2-1_0402_subunit => 1285 H+ + 1285 Phosphate + 30 L-Glutamine + 68 L-Glutamate + 1285 ADP + 11 L-Methionine + 85 L-Serine + 72 L-Alanine + 59 L-Aspartate + 81 Glycine + 37 L-Asparagine + 53 L-Arginine + 11 L-Tryptophan + 39 L-Phenylalanine + 56 L-Lysine + 32 L-Tyrosine + 63 L-Threonine + 15 L-Cysteine + 80 L-Leucine + 19 L-Histidine + 73 L-Valine + 35 L-Proline + 71 L-Isoleucine  (cytoplasm)

11727. PAS_chr2-1_0409_Post_translation_PSTA_sec_RAC_complex
   PAS_chr2-1_0409_peptide => PAS_chr2-1_0409_translocate_1  (cytoplasm)

11728. PAS_chr2-1_0409_Post_translation_PSTA_sec_Ssa1_Ydj1_Snl1_complex
   H2O + ATP + PAS_chr2-1_0409_translocate_1 => H+ + Phosphate + ADP + PAS_chr2-1_0409_translocate_2  (cytoplasm)

11729. PAS_chr2-1_0409_Post_translation_PSTA_sec_SEC61SEC63C_complex
   PAS_chr2-1_0409_translocate_2 => PAS_chr2-1_0409_translocate_3  (cytoplasm)

11730. PAS_chr2-1_0415 folding into c (PAS_chr2-1_0415_folding_c)
   PAS_chr2-1_0415_peptide => PAS_chr2-1_0415_folding  (cytoplasm)

11731. PAS_chr2-1_0415 Misfolding (PAS_chr2-1_0415_misfold_c)
   PAS_chr2-1_0415_folding => PAS_chr2-1_0415_misfolding  (cytoplasm)

11732. PAS_chr2-1_0415 Misfolding (PAS_chr2-1_0415_degradation_misfolding_c)
   PAS_chr2-1_0415_misfolding => PAS_chr2-1_0415_subunit  (cytoplasm)

11733. r_PAS_chr2-1_0415_subunit_degradation
   742 H2O + 742 ATP + PAS_chr2-1_0415_subunit => 742 H+ + 742 Phosphate + 24 L-Glutamine + 35 L-Glutamate + 742 ADP + 8 L-Methionine + 47 L-Serine + 44 L-Alanine + 39 L-Aspartate + 32 Glycine + 28 L-Asparagine + 26 L-Arginine + 7 L-Tryptophan + 24 L-Phenylalanine + 37 L-Lysine + 19 L-Tyrosine + 25 L-Threonine + 10 L-Cysteine + 50 L-Leucine + 11 L-Histidine + 41 L-Valine + 31 L-Proline + 34 L-Isoleucine  (cytoplasm)

11734. PAS_chr2-1_0419_Post_translation_PSTA_sec_RAC_complex
   PAS_chr2-1_0419_peptide => PAS_chr2-1_0419_translocate_1  (cytoplasm)

11735. PAS_chr2-1_0419_Post_translation_PSTA_sec_Ssa1_Ydj1_Snl1_complex
   H2O + ATP + PAS_chr2-1_0419_translocate_1 => H+ + Phosphate + ADP + PAS_chr2-1_0419_translocate_2  (cytoplasm)

11736. PAS_chr2-1_0419_Post_translation_PSTA_sec_SEC61SEC63C_complex
   PAS_chr2-1_0419_translocate_2 => PAS_chr2-1_0419_translocate_3  (cytoplasm)

11737. PAS_chr2-1_0419_OG_EROG_Pmt2p_Pmt5p_Pmt1p_Pmt6p_Pmt4p_complex ER O-glycosylation (PAS_chr2-1_0419_OG_EROG_sec_Pmt2p_Pmt5p_Pmt1p_Pmt6p_Pmt4p_complex)
   Dolichyl phosphate D-mannose + PAS_chr2-1_0419 => Dolichyl phosphate + PAS_chr2-1_0419_OG_M1  (endoplasmic reticulum)

11738. PAS_chr2-1_0419_OG_M1_ERNG_NG_OSTC_complex ER N-glycosylation (PAS_chr2-1_0419_ERNG_NG_sec_OSTC_complex)
   2 (Glc)3(GlcNAc)2(Man)9(PP-Dol)1 + PAS_chr2-1_0419_OG_M1 => 2 Dolichyl phosphate + PAS_chr2-1_0419_OG_M1_G3M9  (endoplasmic reticulum)

11739. PAS_chr2-1_0419_OG_M1_ERNG_FLI_NG_Cwh41p_complex ER Glycan trimming I (PAS_chr2-1_0419_ERNG_FLI_NG_sec_Cwh41p_complex)
   2 H2O + PAS_chr2-1_0419_OG_M1_G3M9 => 2 D-Glucose + PAS_chr2-1_0419_OG_M1_G2M9  (endoplasmic reticulum)

11740. PAS_chr2-1_0419_OG_M1_ERNG_FLII_NG_Rot2p_complex ER Glycan trimming II (PAS_chr2-1_0419_ERNG_FLII_NG_sec_Rot2p_complex)
   2 H2O + PAS_chr2-1_0419_OG_M1_G2M9 => 2 D-Glucose + PAS_chr2-1_0419_OG_M1_G1M9  (endoplasmic reticulum)

11741. PAS_chr2-1_0419_OG_M1_ERNG_FLIII_NG_Rot2p_complex ER Glycan trimming III (PAS_chr2-1_0419_ERNG_FLIII_NG_sec_Rot2p_complex)
   2 H2O + PAS_chr2-1_0419_OG_M1_G1M9 => 2 D-Glucose + PAS_chr2-1_0419_OG_M1_M9  (endoplasmic reticulum)

11742. PAS_chr2-1_0419_OG_M1_ERNG_FLIV_NG_Mns1p_complex ER demanosylation I (PAS_chr2-1_0419_ERNG_FLIV_NG_sec_Mns1p_complex)
   2 H2O + PAS_chr2-1_0419_OG_M1_M9 => 2 D-Mannose + PAS_chr2-1_0419_OG_M1_M8  (endoplasmic reticulum)

11743. PAS_chr2-1_0419_OG_M1_M8_COPII_TransM_ERGL1B_sec_Sec12p_Sar1p_Sec23p_Sec24p_Bet1p_Bos1p_complex Pre budding complex forming for soluble proteins (PAS_chr2-1_0419_COPII_TransM_ERGL1B_sec_Sec12p_Sar1p_Sec23p_Sec24p_Bet1p_Bos1p_complex)
   H2O + GTP + PAS_chr2-1_0419_OG_M1_M8 => Phosphate + H+ + GDP + PAS_chr2-1_0419_OG_M1_M8_COP_coated  (endoplasmic reticulum)

11744. PAS_chr2-1_0419_OG_M1_M8_COPII_TransM_ERGL1B_sec_Sec12p_Sar1p_Shl23p_Lst1p_Bet1p_Bos1p_complex Pre budding complex forming for soluble proteins (PAS_chr2-1_0419_COPII_TransM_ERGL1B_sec_Sec12p_Sar1p_Shl23p_Lst1p_Bet1p_Bos1p_complex)
   H2O + GTP + PAS_chr2-1_0419_OG_M1_M8 => Phosphate + H+ + GDP + PAS_chr2-1_0419_OG_M1_M8_COP_coated  (endoplasmic reticulum)

11745. PAS chr2-1 0419 OG M1 M9 ERAD misfold sec Kar2p complex (PAS_chr2-1_0419_misfold_ERAD_sec_Kar2p_complex)
   9 ATP + 9 H2O + PAS_chr2-1_0419_OG_M1_M9 => 9 ADP + 9 Phosphate + 9 H+ + PAS_chr2-1_0419_OG_M1_M9_misf  (endoplasmic reticulum)

11746. PAS chr2-1 0419 OG M1 M9 ERAD2B (PAS_chr2-1_0419_ERAD2B)
   PAS_chr2-1_0419_OG_M1_M9_misf => PAS_chr2-1_0419_OG_M1_M9_misf_G1  (endoplasmic reticulum)

11747. PAS_chr2-1_0419_OG_M1_M9_ER demanosylation_s_ERAD3A_sec_Mns1p_complex (PAS_chr2-1_0419_ERAD3A_sec_Mns1p_complex)
   2 H2O + PAS_chr2-1_0419_OG_M1_M9_misf_G1 => 2 D-Mannose + PAS_chr2-1_0419_OG_M1_M9_misf_G2  (endoplasmic reticulum)

11748. PAS_chr2-1_0419_OG_M1_M9_ERNG_FL_NG_Htm1p_Pdi1P complex ER demanosylation (PAS_chr2-1_0419_ERAD4A_sec_Mnl1p_Pdi1p_complex)
   2 H2O + PAS_chr2-1_0419_OG_M1_M9_misf_G2 => 2 D-Mannose + PAS_chr2-1_0419_OG_M1_M9_misf_G3  (endoplasmic reticulum)

11749. PAS chr2-1 0419 OG M1 M9 GPImisfoldII (PAS_chr2-1_0419_ERAD5B)
   PAS_chr2-1_0419_OG_M1_M9_misf_G3 => PAS_chr2-1_0419_OG_M1_M9_misf_G4  (endoplasmic reticulum)

11750. PAS_chr2-1_0419_OG_M1_M9_Survaliancecplx formation of misfoled protein_Yos9p_Hrd3p_Hrd1p_Usa1p_Der1p (PAS_chr2-1_0419_ERADL_sec_Ubc6p_Ubc7p_Yos9p_Hrd1p_Hrd3p_Der1p_Usa1p_complex)
   PAS_chr2-1_0419_OG_M1_M9_misf_G4 => PAS_chr2-1_0419_OG_M1_M9_misf_G5  (endoplasmic reticulum)

11751. PAS chr2-1 0419 OG M1 M9 cycle accumulation (PAS_chr2-1_0419_cycle_accumulation)
   PAS_chr2-1_0419_OG_M1_M9_misf => PAS_chr2-1_0419_OG_M1_M9_misf2  (endoplasmic reticulum)

11752. PAS chr2-1 0419 OG M1 M9 cycle accumulation sec acc kar2p complex (PAS_chr2-1_0419_cycle_accumulation_sec_acc_Kar2p_complex)
   90 ATP + 90 H2O + PAS_chr2-1_0419_OG_M1_M9_misf2 => 90 ADP + 90 Phosphate + 90 H+ + PAS_chr2-1_0419_OG_M1_M9_misfolding_acc  (endoplasmic reticulum)

11753. PAS_chr2-1_0422 folding into c (PAS_chr2-1_0422_folding_c)
   PAS_chr2-1_0422_peptide => PAS_chr2-1_0422_folding  (cytoplasm)

11754. PAS_chr2-1_0422 Misfolding (PAS_chr2-1_0422_misfold_c)
   PAS_chr2-1_0422_folding => PAS_chr2-1_0422_misfolding  (cytoplasm)

11755. PAS_chr2-1_0422 Misfolding (PAS_chr2-1_0422_degradation_misfolding_c)
   PAS_chr2-1_0422_misfolding => PAS_chr2-1_0422_subunit  (cytoplasm)

11756. r_PAS_chr2-1_0422_subunit_degradation
   227 H2O + 227 ATP + PAS_chr2-1_0422_subunit => 227 H+ + 227 Phosphate + 6 L-Glutamine + 19 L-Glutamate + 227 ADP + 3 L-Methionine + 9 L-Serine + 6 L-Alanine + 16 L-Aspartate + 10 Glycine + 5 L-Asparagine + 11 L-Arginine + 2 L-Tryptophan + 9 L-Phenylalanine + 15 L-Lysine + 11 L-Tyrosine + 5 L-Threonine + L-Cysteine + 17 L-Leucine + 6 L-Histidine + 10 L-Valine + 6 L-Proline + 9 L-Isoleucine  (cytoplasm)

11757. PAS_chr2-1_0423_Post_translation_PSTA_sec_RAC_complex
   PAS_chr2-1_0423_peptide => PAS_chr2-1_0423_translocate_1  (cytoplasm)

11758. PAS_chr2-1_0423_Post_translation_PSTA_sec_Ssa1_Ydj1_Snl1_complex
   H2O + ATP + PAS_chr2-1_0423_translocate_1 => H+ + Phosphate + ADP + PAS_chr2-1_0423_translocate_2  (cytoplasm)

11759. PAS_chr2-1_0423_Post_translation_PSTA_sec_SEC61SEC63C_complex
   PAS_chr2-1_0423_translocate_2 => PAS_chr2-1_0423_translocate_3  (cytoplasm)

11760. PAS_chr2-1_0424 folding into c (PAS_chr2-1_0424_folding_c)
   PAS_chr2-1_0424_peptide => PAS_chr2-1_0424_folding  (cytoplasm)

11761. PAS_chr2-1_0424 Misfolding (PAS_chr2-1_0424_misfold_c)
   PAS_chr2-1_0424_folding => PAS_chr2-1_0424_misfolding  (cytoplasm)

11762. PAS_chr2-1_0424 Misfolding (PAS_chr2-1_0424_degradation_misfolding_c)
   PAS_chr2-1_0424_misfolding => PAS_chr2-1_0424_subunit  (cytoplasm)

11763. r_PAS_chr2-1_0424_subunit_degradation
   1281 H2O + 1281 ATP + PAS_chr2-1_0424_subunit => 1281 H+ + 1281 Phosphate + 38 L-Glutamine + 67 L-Glutamate + 1281 ADP + 18 L-Methionine + 76 L-Serine + 40 L-Alanine + 55 L-Aspartate + 56 Glycine + 75 L-Asparagine + 42 L-Arginine + 11 L-Tryptophan + 50 L-Phenylalanine + 78 L-Lysine + 43 L-Tyrosine + 55 L-Threonine + 13 L-Cysteine + 90 L-Leucine + 26 L-Histidine + 55 L-Valine + 27 L-Proline + 72 L-Isoleucine  (cytoplasm)

11764. PAS_chr2-1_0437 folding into c (PAS_chr2-1_0437_folding_c)
   PAS_chr2-1_0437_peptide => PAS_chr2-1_0437_folding  (cytoplasm)

11765. PAS_chr2-1_0437 Misfolding (PAS_chr2-1_0437_misfold_c)
   PAS_chr2-1_0437_folding => PAS_chr2-1_0437_misfolding  (cytoplasm)

11766. PAS_chr2-1_0437 Misfolding (PAS_chr2-1_0437_degradation_misfolding_c)
   PAS_chr2-1_0437_misfolding => PAS_chr2-1_0437_subunit  (cytoplasm)

11767. r_PAS_chr2-1_0437_subunit_degradation
   432 H2O + 432 ATP + PAS_chr2-1_0437_subunit => 432 H+ + 432 Phosphate + 5 L-Glutamine + 17 L-Glutamate + 432 ADP + 6 L-Methionine + 26 L-Serine + 31 L-Alanine + 20 L-Aspartate + 29 Glycine + 15 L-Asparagine + 10 L-Arginine + 3 L-Tryptophan + 11 L-Phenylalanine + 25 L-Lysine + 11 L-Tyrosine + 26 L-Threonine + 2 L-Cysteine + 20 L-Leucine + 5 L-Histidine + 37 L-Valine + 12 L-Proline + 23 L-Isoleucine  (cytoplasm)

11768. PAS_chr2-1_0453 folding into c (PAS_chr2-1_0453_folding_c)
   PAS_chr2-1_0453_peptide => PAS_chr2-1_0453_folding  (cytoplasm)

11769. PAS_chr2-1_0453 Misfolding (PAS_chr2-1_0453_misfold_c)
   PAS_chr2-1_0453_folding => PAS_chr2-1_0453_misfolding  (cytoplasm)

11770. PAS_chr2-1_0453 Misfolding (PAS_chr2-1_0453_degradation_misfolding_c)
   PAS_chr2-1_0453_misfolding => PAS_chr2-1_0453_subunit  (cytoplasm)

11771. r_PAS_chr2-1_0453_subunit_degradation
   643 H2O + 643 ATP + PAS_chr2-1_0453_subunit => 643 H+ + 643 Phosphate + 17 L-Glutamine + 28 L-Glutamate + 643 ADP + 12 L-Methionine + 41 L-Serine + 45 L-Alanine + 29 L-Aspartate + 40 Glycine + 24 L-Asparagine + 10 L-Arginine + 8 L-Tryptophan + 20 L-Phenylalanine + 36 L-Lysine + 16 L-Tyrosine + 27 L-Threonine + 6 L-Cysteine + 33 L-Leucine + 5 L-Histidine + 35 L-Valine + 23 L-Proline + 41 L-Isoleucine  (cytoplasm)

11772. PAS_chr2-1_0454 signal peptide recognition (PAS_chr2-1_0454_co_translation_TC_sec_SRPC_complex)
   PAS_chr2-1_0454_peptide => PAS_chr2-1_0454_translocate_1  (cytoplasm)

11773. PAS_chr2-1_0454 signal peptide recognition (PAS_chr2-1_0454_co_translation_TC_sec_SRC_complex)
   PAS_chr2-1_0454_translocate_1 => PAS_chr2-1_0454_translocate_2  (cytoplasm)

11774. Biding of PAS_chr2-1_0454-SRPC-SRC to the translocator SEC61C SRCPC and SRC dissociation (PAS_chr2-1_0454_co_translation_TC_sec_SEC61C_complex)
   2 H2O + 2 GTP + PAS_chr2-1_0454_translocate_2 => H+ + 2 Phosphate + 2 GDP + PAS_chr2-1_0454_translocate_3  (cytoplasm)

11775. Biding of PAS_chr2-1_0454-SRPC-SRC to the translocator SEC61C alternative SRCPC and SRC dissociation (PAS_chr2-1_0454_co_translation_TC_sec_SSH1C_complex)
   2 H2O + 2 GTP + PAS_chr2-1_0454_translocate_2 => H+ + 2 Phosphate + 2 GDP + PAS_chr2-1_0454_translocate_3  (cytoplasm)

11776. PAS_chr2-1_0466_Post_translation_PSTA_sec_RAC_complex
   PAS_chr2-1_0466_peptide => PAS_chr2-1_0466_translocate_1  (cytoplasm)

11777. PAS_chr2-1_0466_Post_translation_PSTA_sec_Ssa1_Ydj1_Snl1_complex
   H2O + ATP + PAS_chr2-1_0466_translocate_1 => H+ + Phosphate + ADP + PAS_chr2-1_0466_translocate_2  (cytoplasm)

11778. PAS_chr2-1_0466_Post_translation_PSTA_sec_SEC61SEC63C_complex
   PAS_chr2-1_0466_translocate_2 => PAS_chr2-1_0466_translocate_3  (cytoplasm)

11779. PAS_chr2-1_0466_ERNG_NG_OSTC_complex ER N-glycosylation (PAS_chr2-1_0466_ERNG_NG_sec_OSTC_complex)
   (Glc)3(GlcNAc)2(Man)9(PP-Dol)1 + PAS_chr2-1_0466 => Dolichyl phosphate + PAS_chr2-1_0466_G3M9  (endoplasmic reticulum)

11780. PAS_chr2-1_0466_ERNG_FLI_NG_Cwh41p_complex ER Glycan trimming I (PAS_chr2-1_0466_ERNG_FLI_NG_sec_Cwh41p_complex)
   H2O + PAS_chr2-1_0466_G3M9 => D-Glucose + PAS_chr2-1_0466_G2M9  (endoplasmic reticulum)

11781. PAS_chr2-1_0466_ERNG_FLII_NG_Rot2p_complex ER Glycan trimming II (PAS_chr2-1_0466_ERNG_FLII_NG_sec_Rot2p_complex)
   H2O + PAS_chr2-1_0466_G2M9 => D-Glucose + PAS_chr2-1_0466_G1M9  (endoplasmic reticulum)

11782. PAS_chr2-1_0466_ERNG_FLIII_NG_Rot2p_complex ER Glycan trimming III (PAS_chr2-1_0466_ERNG_FLIII_NG_sec_Rot2p_complex)
   H2O + PAS_chr2-1_0466_G1M9 => D-Glucose + PAS_chr2-1_0466_M9  (endoplasmic reticulum)

11783. PAS_chr2-1_0466_ERNG_FLIV_NG_Mns1p_complex ER demanosylation I (PAS_chr2-1_0466_ERNG_FLIV_NG_sec_Mns1p_complex)
   H2O + PAS_chr2-1_0466_M9 => D-Mannose + PAS_chr2-1_0466_M8  (endoplasmic reticulum)

11784. PAS_chr2-1_0466_M8_COPII_TransM_ERGL1B_sec_Sec12p_Sar1p_Sec23p_Sec24p_Bet1p_Bos1p_complex Pre budding complex forming for soluble proteins (PAS_chr2-1_0466_COPII_TransM_ERGL1B_sec_Sec12p_Sar1p_Sec23p_Sec24p_Bet1p_Bos1p_complex)
   H2O + GTP + PAS_chr2-1_0466_M8 => Phosphate + H+ + GDP + PAS_chr2-1_0466_M8_COP_coated  (endoplasmic reticulum)